L-histidine biosynthesis in an organism or community that the file does not name
Subsystem of output_orthofinder_from_ec042 (PaulineGHG/aucomana), a genome-scale metabolic model of an organism or community that the file does not name. It holds 10 reactions and 8 genes.

1. ATP phosphoribosyltransferase (ATPPHOSPHORIBOSYLTRANS-RXN)
   1-(5-phospho-β-D-ribosyl)-ATP + diphosphate <=> ATP + 5-phospho-α-D-ribose 1-diphosphate  (cytosol)
   Genes: ECIAI1_2089

2. histidinol-phosphate aminotransferase (HISTAMINOTRANS-RXN)
   L-histidinol phosphate + 2-oxoglutarate <=> 3-(imidazol-4-yl)-2-oxopropyl phosphate + L-glutamate  (cytosol)
   Genes: ECIAI1_2091

3. histidine biosynthesis bifunctional protein includes histidinol-phosphatase; imidazoleglycerol-phosphat dehydratase] (HISTIDPHOS-RXN)
   L-histidinol phosphate + H2O => histidinol + phosphate  (cytosol)
   Genes: ECIAI1_2092

4. histidinol dehydrogenase (HISTOLDEHYD-RXN)
   histidinol + NAD+ <=> H+ + histidinal + NADH  (cytosol)
   Genes: ECIAI1_2090

5. histidinol dehydrogenase (HISTALDEHYD-RXN)
   histidinal + H2O + NAD+ => 2 H+ + L-histidine + NADH  (cytosol)
   Genes: ECIAI1_2090

6. histidine biosynthesis bifunctional protein [includes phosphoribosyl-AMP cyclohydrolase; phosphoribosyl-ATP pyrophosphatase] (HISTPRATPHYD-RXN)
   1-(5-phospho-β-D-ribosyl)-ATP + H2O => 1-(5-phospho-β-D-ribosyl)-AMP + diphosphate + H+  (cytosol)
   Genes: ECIAI1_2096

7. histidine biosynthesis bifunctional protein [includes phosphoribosyl-AMP cyclohydrolase; phosphoribosyl-ATP pyrophosphatase] (HISTCYCLOHYD-RXN)
   1-(5-phospho-β-D-ribosyl)-AMP + H2O => 1-(5-phospho-β-D-ribosyl)-5-[(5-phosphoribosylamino)methylideneamino]imidazole-4-carboxamide  (cytosol)
   Genes: ECIAI1_2096

8. 1-(5-phosphoribosyl)-5-[(5-phosphoribosylamino) me thylideneamino imidazole-4-carboxamide isomerase (PRIBFAICARPISOM-RXN)
   1-(5-phospho-β-D-ribosyl)-5-[(5-phosphoribosylamino)methylideneamino]imidazole-4-carboxamide => phosphoribulosylformimino-AICAR-phosphate  (cytosol)
   Genes: ECIAI1_2094

9. imidazole glycerol phosphate synthase (GLUTAMIDOTRANS-RXN)
   phosphoribulosylformimino-AICAR-phosphate + L-glutamine => H+ + L-glutamate + D-erythro-1-(imidazol-4-yl)-glycerol 3-phosphate + 5-amino-1-(5-phospho-D-ribosyl)imidazole-4-carboxamide  (cytosol)
   Genes: (ECIAI1_2095) or (ECIAI1_2093)

10. histidine biosynthesis bifunctional protein includes histidinol-phosphatase; imidazoleglycerol-phosphat dehydratase] (IMIDPHOSDEHYD-RXN)
   D-erythro-1-(imidazol-4-yl)-glycerol 3-phosphate => H2O + 3-(imidazol-4-yl)-2-oxopropyl phosphate  (cytosol)
   Genes: ECIAI1_2092